Path2Models BMID000000140311: D-Glutamine and D-glutamate metabolism
Organism: Methanothermus fervidus (strain ATCC 43054 / DSM 2088 / JCM 10308 / V24 S)
4 reactions and 10 genes.
The model assigns no subsystems; reactions are grouped by the KEGG pathway of their KEGG reaction, so a group may be only a fragment of its pathway. Arrows are two-way because the pipeline did not curate directions.

1. L-Glutamine amidohydrolase, EC 1.4.1.13, 1.4.7.1, 3.5.1.2, 3.5.1.38, 4.3.3.6, 6.3.5.4, 6.3.5.5
   H2O + L-glutamine zwitterion <-> NH4(+) + L-glutamate  (intracellular)
   Genes: glnA [Mfer_1113] or MetaCyc_GC24_315_MONOMER or MetaCyc_GC24_643_MONOMER or MetaCyc_GC24_314_MONOMER or MetaCyc_GC24_1149_MONOMER or MetaCyc_GC24_1150_MONOMER or MetaCyc_GC24_1152_MONOMER
   KEGG R00256

2. L-glutamate:NAD+ oxidoreductase (deaminating), EC 1.4.1.2, 1.4.1.3, 1.4.1.4
   H2O + NAD(+) + L-glutamate <-> H(+) + NADH(2-) + NH4(+) + 2-oxoglutarate  (intracellular)
   Genes: MFER_RS00115 [Mfer_0026]
   KEGG R00243

3. L-Glutamate:NADP+ oxidoreductase (deaminating), EC 1.4.1.13, 1.4.1.2, 1.4.1.3, 1.4.1.4
   H2O + NADP(+) + L-glutamate <-> H(+) + NH4(+) + 2-oxoglutarate + NADPH  (intracellular)
   Genes: MFER_RS00115 [Mfer_0026] or MetaCyc_GC24_1149_MONOMER or MetaCyc_GC24_1150_MONOMER or MetaCyc_GC24_1152_MONOMER
   KEGG R00248

4. UDP-N-acetylmuramoyl-L-alanine:D-glutamate ligase(ADP-forming), EC 6.3.2.9
   H(+) + ADP + phosphate + UDP-N-acetylmuramoyl-L-alanyl-D-glutamate(4-) <-> UDP-N-acetylmuramoyl-L-alaninate(3-) + ATP + D-glutamate  (intracellular)
   Genes: MFER_RS01700 [Mfer_0337] or MFER_RS01715 [Mfer_0340]
   KEGG R02783